Purine metabolism in Macromonas bipunctata
Subsystem of 183670.0 (lanl/friendlyNets), a genome-scale metabolic model of Macromonas bipunctata. It holds 50 reactions and 35 genes.
The model file names no subsystems; reactions are grouped by the subsystem or pathway that their identifiers have in BiGG, VMH, KEGG or MetaCyc, so a group may be only a fragment of its pathway.

1. XTP pyrophosphohydrolase (rxn01962_c0), EC 3.6.1.-, 3.6.1.19, 3.6.1.66
   XTP + H2O -> XMP + PPi + 2 H+  (cytosol)
   Genes: WP_240592798.1

2. Xanthosine-5'-phosphate:L-glutamine amido-ligase (AMP-forming) (rxn00917_c0), EC 6.3.5.2
   H2O + ATP + L-Glutamine + XMP -> PPi + AMP + L-Glutamate + 3 H+ + GMP  (cytosol)
   Genes: WP_101102130.1 or WP_101102130.1

3. Guanosine 5'-monophosphate phosphohydrolase (rxn00913_c0), EC 3.1.3.5
   GMP + H2O -> Guanosine + Phosphate  (cytosol)
   Genes: WP_101102786.1 or WP_101103440.1 or WP_101102695.1 or WP_101103081.1

4. ATP:GMP phosphotransferase (rxn00239_c0), EC 2.7.4.8
   ATP + H+ + GMP <-> ADP + GDP  (cytosol)
   Genes: WP_101102614.1

5. Xanthosine 5'-phosphate phosphohydrolase (rxn01961_c0), EC 3.1.3.5
   H2O + XMP -> Xanthosine + Phosphate  (cytosol)
   Genes: WP_101102786.1 or WP_101103440.1 or WP_101102695.1 or WP_101103081.1

6. IMP:NAD+ oxidoreductase (rxn00834_c0), EC 1.1.1.205
   H2O + NAD + IMP <-> NADH + H+ + XMP  (cytosol)
   Genes: WP_101102128.1

7. guanosine-3',5'-bis(diphosphate) 3'-diphosphohydrolase (rxn00242_c0), EC 3.1.7.2
   Guanosine 3',5'-bis(diphosphate) + H2O -> PPi + GDP  (cytosol)
   Genes: WP_101102612.1

8. ATP:AMP phosphotransferase (rxn00097_c0), EC 2.7.4.3
   ATP + AMP + H+ <-> 2 ADP  (cytosol)
   Genes: WP_101101903.1

9. 2'-Deoxyguanosine 5'-monophosphate phosphohydrolase (rxn01445_c0), EC 3.1.3.5
   dGMP + H2O -> Deoxyguanosine + Phosphate  (cytosol)
   Genes: WP_101103081.1 or WP_101102695.1 or WP_101102786.1 or WP_101103440.1

10. ATP:GDP phosphotransferase (rxn00237_c0), EC 2.7.4.6
   ATP + GDP <-> ADP + GTP  (cytosol)
   Genes: WP_101101923.1

11. Adenosine 5'-monophosphate phosphohydrolase (rxn00132_c0), EC 3.1.3.5
   H2O + AMP -> Adenosine + Phosphate  (cytosol)
   Genes: WP_101103081.1 or WP_101102695.1

12. ATP:adenosine 5'-phosphotransferase (rxn00134_c0), EC 2.7.1.20, 2.7.1.74
   ATP + Adenosine -> ADP + AMP + H+  (cytosol)

13. P1,P4-bis(5'-adenosyl)-tetraphosphate nucleotidebisphosphohydrolase (rxn00095_c0), EC 3.6.1.41
   AppppA + H2O -> 2 ADP  (cytosol)
   Genes: WP_101102203.1

14. ATP:(d)GMP phosphotransferase (rxn01509_c0), EC 2.7.4.12, 2.7.4.8
   ATP + H+ + dGMP <-> ADP + dGDP  (cytosol)
   Genes: WP_101102614.1

15. dGTP:pyruvate 2-O-phosphotransferase (rxn01354_c0), EC 2.7.1.40
   dGTP + Pyruvate <-> dGDP + Phosphoenolpyruvate + H+  (cytosol)
   Genes: WP_101102365.1

16. dATP:pyruvate 2-O-phosphotransferase (rxn00840_c0), EC 2.7.1.40
   Pyruvate + dATP <-> Phosphoenolpyruvate + H+ + dADP  (cytosol)
   Genes: WP_101102365.1

17. ATP:dAMP phosphotransferase (rxn01127_c0), EC 2.7.4.11, 2.7.4.3
   dAMP + ATP + H+ <-> ADP + dADP  (cytosol)
   Genes: WP_101101903.1

18. ATP:dADP phosphotransferase (rxn00839_c0), EC 2.7.4.6
   ATP + dADP <-> ADP + dATP  (cytosol)
   Genes: WP_101101923.1

19. ATP:dGDP phosphotransferase (rxn01353_c0), EC 2.7.4.6
   ATP + dGDP <-> ADP + dGTP  (cytosol)
   Genes: WP_101101923.1

20. ATP:IDP phosphotransferase (rxn00515_c0), EC 2.7.4.6
   IDP + ATP <-> ADP + ITP  (cytosol)
   Genes: WP_101101923.1

21. Inosine 5'-triphosphate pyrophosphohydrolase (rxn00514_c0), EC 3.6.1.-, 3.6.1.19, 3.6.1.8
   ITP + H2O -> IMP + PPi + 2 H+  (cytosol)
   Genes: WP_240592798.1

22. IMP:L-aspartate ligase (GDP-forming) (rxn00838_c0), EC 6.3.4.4
   GTP + L-Aspartate + IMP -> Phosphate + GDP + 2 H+ + Adenylosuccinate  (cytosol)
   Genes: WP_101101911.1

23. N6-(1,2-dicarboxyethyl)AMP AMP-lyase (fumarate-forming) (rxn00800_c0), EC 4.3.2.2
   Adenylosuccinate <-> AMP + Fumarate  (cytosol)
   Genes: WP_101103377.1 or WP_101103377.1

24. 1-(5'-Phosphoribosyl)-5-amino-4-(N-succinocarboxamide)-imidazole AMP-lyase (rxn03136_c0), EC 4.3.2.2
   SAICAR <-> H+ + Fumarate + AICAR  (cytosol)
   Genes: WP_101103377.1

25. 1-(5'-Phosphoribosyl)-5-amino-4-imidazolecarboxamide:pyrophosphate phosphoribosyltransferase (rxn03039_c0), EC 2.4.2.7
   AICAR + PPi + H+ <-> PRPP + 5-Amino-4-imidazolecarboxyamide  (cytosol)
   Genes: WP_101102802.1

26. AMP:diphosphate phospho-D-ribosyltransferase (rxn00139_c0), EC 2.4.2.7, 2.4.2.8
   PRPP + Adenine -> PPi + AMP + H+  (cytosol)
   Genes: WP_101102802.1

27. 5-phosphoribosylamine:diphosphate phospho-alpha-D-ribosyltransferase (glutamate-amidating) (rxn00790_c0), EC 2.4.2.14
   H2O + L-Glutamine + PRPP -> 5-Phosphoribosylamine + PPi + L-Glutamate + H+  (cytosol)
   Genes: WP_101102893.1

28. 5-Phospho-D-ribosylamine:glycine ligase (ADP-forming) (rxn02895_c0), EC 6.3.4.13
   ATP + Glycine + 5-Phosphoribosylamine -> ADP + Phosphate + H+ + GAR  (cytosol)
   Genes: WP_101103636.1

29. 10-Formyltetrahydrofolate:5'-phosphoribosylglycinamide formyltransferase (rxn03004_c0), EC 2.1.2.2
   10-Formyltetrahydrofolate + GAR <-> H+ + Tetrahydrofolate + N-Formyl-GAR  (cytosol)
   Genes: WP_240592803.1

30. 10-Formyltetrahydrofolate:5'-phosphoribosyl-5-amino-4-imidazolecarboxamide formyltransferase (rxn03137_c0), EC 2.1.2.3
   10-Formyltetrahydrofolate + AICAR <-> Tetrahydrofolate + FAICAR  (cytosol)
   Genes: WP_101103354.1

31. IMP 1,2-hydrolase (decyclizing) (rxn00832_c0), EC 2.1.2.3, 3.5.4.10
   H2O + IMP <-> FAICAR  (cytosol)
   Genes: WP_101103354.1

32. 5'-Phosphoribosylformylglycinamide:L-glutamine amido-ligase (ADP-forming) (rxn03084_c0), EC 6.3.5.3
   H2O + ATP + L-Glutamine + N-Formyl-GAR -> ADP + Phosphate + L-Glutamate + H+ + 5'-Phosphoribosylformylglycinamidine  (cytosol)
   Genes: WP_101102144.1 and WP_101102144.1

33. 2-(Formamido)-N1-(5-phosphoribosyl)acetamidine cyclo-ligase (ADP-forming) (rxn02937_c0), EC 6.3.3.1
   5'-Phosphoribosylformylglycinamidine + ATP -> AIR + ADP + Phosphate + H+  (cytosol)
   Genes: WP_101102330.1

34. 5-amino-1-(5-phospho-D-ribosyl)imidazole:carbon-dioxide ligase (ADP-forming) (rxn05114_c0), EC 6.3.4.18
   ATP + H2CO3 + AIR -> ADP + Phosphate + H+ + 5-phosphoribosyl-5-carboxyaminoimidazole  (cytosol)
   Genes: WP_101102357.1

35. 5-carboxyamino-1-(5-phospho-D-ribosyl)imidazole carboxymutase (rxn05115_c0), EC 5.4.99.18
   5-phosphoribosyl-5-carboxyaminoimidazole <-> 5'-Phosphoribosyl-4-carboxy-5-aminoimidazole  (cytosol)
   Genes: WP_101102377.1

36. 1-(5-Phosphoribosyl)-5-amino-4-carboxyimidazole:L-aspartate ligase (ADP-forming) (rxn03147_c0), EC 6.3.2.6
   5'-Phosphoribosyl-4-carboxy-5-aminoimidazole + ATP + L-Aspartate -> SAICAR + ADP + Phosphate + H+  (cytosol)
   Genes: WP_101102360.1

37. Inosine 5'-monophosphate phosphohydrolase (rxn00831_c0), EC 3.1.3.5, 3.1.3.99
   H2O + IMP -> Inosine + Phosphate  (cytosol)
   Genes: WP_101103081.1 or WP_101102695.1 or WP_101102786.1 or WP_101103440.1

38. 2'-Deoxyadenosine 5'-diphosphate:oxidized-thioredoxin 2'-oxidoreductase (rxn05231_c0), EC 1.17.4.1
   ADP + trdrd -> H2O + dADP + trdox  (cytosol)
   Genes: WP_101102290.1 or WP_205758181.1

39. ATP:sulfate adenylyltransferase (rxn00379_c0), EC 2.7.7.4
   ATP + Sulfate -> PPi + APS  (cytosol)
   Genes: WP_101101880.1 or WP_101103285.1 or WP_101101881.1

40. ATP:adenylylsulfate 3'-phosphotransferase (rxn00361_c0), EC 2.7.1.25
   ATP + APS -> 3-phosphoadenylylsulfate + ADP + H+  (cytosol)
   Genes: WP_101103285.1

41. GTP:pyruvate 2-O-phosphotransferase (rxn00304_c0), EC 2.7.1.40
   Pyruvate + GTP -> GDP + Phosphoenolpyruvate + H+  (cytosol)
   Genes: WP_101102365.1

42. ATP:GTP 3'-diphosphotransferase (rxn00303_c0), EC 2.7.6.5
   ATP + GTP -> Guanosine 5'-triphosphate,3'-diphosphate + AMP + 2 H+  (cytosol)
   Genes: WP_101102612.1 or WP_101101726.1

43. ATP diphosphate-lyase (cyclizing; 3',5'-cyclic-AMP-forming) (rxn00065_c0), EC 4.6.1.1
   ATP -> cAMP + PPi + H+  (cytosol)
   Genes: WP_101102546.1

44. GTP phosphohydrolase (vesicle-releasing) (rxn00241_c0), EC 3.6.1.15, 3.6.1.5, 3.6.5.1
   H2O + GTP -> Phosphate + GDP + H+  (cytosol)
   Genes: WP_101102247.1

45. 2'-Deoxyadenosine 5'-monophosphate phosphohydrolase (rxn01507_c0), EC 3.1.3.5
   H2O + dAMP -> Deoxyadenosine + Phosphate  (cytosol)
   Genes: WP_101102695.1 or WP_101103081.1 or WP_101102786.1 or WP_101103440.1

46. 2'-Deoxyguanosine 5'-diphosphate:oxidized-thioredoxin 2'-oxidoreductase (rxn05233_c0), EC 1.17.4.1
   GDP + trdrd -> H2O + dGDP + trdox  (cytosol)
   Genes: WP_101102290.1 or WP_205758181.1 or WP_101101099.1

47. Guanine aminohydrolase (rxn01225_c0), EC 3.5.4.3
   Guanine + H2O + H+ -> XAN + NH3  (cytosol)
   Genes: WP_240592695.1

48. ATP:dIDP phosphotransferase (rxn02517_c0), EC 2.7.4.6
   dIDP + ATP <-> ADP + dITP  (cytosol)
   Genes: WP_101101923.1

49. 2'-Deoxyinosine-5'-triphosphate pyrophosphohydrolase (rxn02518_c0), EC 3.6.1.-, 3.6.1.19
   dITP + H2O -> dIMP + PPi + 2 H+  (cytosol)
   Genes: WP_240592798.1

50. rxn04457 (rxn04457_c0)
   5-Hydroxy-2-oxo-4-ureido-2,5-dihydro-1H-imidazole-5-carboxylate -> (R)-Allantoin + CO2  (cytosol)